Carnitine shuttle in an organism or community that the file does not name
Subsystem of Bordbar2011_HumanErythrocyteMet_COBRA (SBRG/bigg_models_data), a genome-scale metabolic model of an organism or community that the file does not name. It holds 5 reactions and 2 genes.

1. carnitine O-palmitoyltransferase, EC 2.3.1.21
   L-Carnitine + Palmitoyl-CoA (n-C16:0CoA) → CoA + L-Palmitoylcarnitine  (cytoplasm)
   Genes: Cpt1a.1

2. C160 reverse, EC 2.3.1.21
   CoA + L-Palmitoylcarnitine → L-Carnitine + Palmitoyl-CoA (n-C16:0CoA)  (cytoplasm)
   Genes: Cpt2.1

3. carnitine octadecenoyl transferase
   L-Carnitine + Octadecenoyl-CoA (n-C18:1CoA) → CoA + octadecenoyl carnitine  (cytoplasm)
   Genes: Cpt1a.1

4. carnitine octadecenoyl transferase
   CoA + octadecenoyl carnitine → L-Carnitine + Octadecenoyl-CoA (n-C18:1CoA)  (cytoplasm)
   Genes: Cpt2.1

5. carnitine O-palmitoyltransferase
   L-Carnitine + linoleic coenzyme A → CoA + Linoleyl carnitine  (cytoplasm)
   Genes: Cpt1a.1

Genes: Cpt1a.1, Cpt2.1